One subsystem of AGORA2 Bacillus thuringiensis serovar pakistani str T13001, a genome-scale metabolic model of Bacillus thuringiensis serovar pakistani str T13001, version 2.01: 24 reactions and 24 genes.

1. succinate dehyrdogenase, EC 1.3.99.1
   FADH2 + Ubiquinone-8 <=> FAD + Ubiquinol-8  (cytosol)
   Genes: (BTHUR0005_RS21630 and BTHUR0005_RS21625) or BTHUR0005_RS21635

2. 3-Carboxy-1-hydroxypropyl-ThPP:lipoamide, EC 1.2.4.2
   3-Carboxy-1-hydroxypropyl-ThPP + lipoamide <=> S-Succinyldihydrolipoamide + Thiamine diphosphate  (cytosol)
   Genes: 527027.3.4214_11.peg or 527027.3.4215_12.peg

3. 2-oxoglutarate dehydrogenase, EC 1.2.4.2
   2-Oxoglutarate + H+ + Thiamine diphosphate => 3-Carboxy-1-hydroxypropyl-ThPP + CO2  (cytosol)
   Genes: 527027.3.4214_11.peg or 527027.3.4215_12.peg

4. Aconitase, EC 4.2.1.3
   Citrate <=> Isocitrate  (cytosol)

5. aconitase (half-reaction B, Isocitrate hydro-lyase), EC 4.2.1.3
   cis-Aconitate + H2O <=> Isocitrate  (cytosol)
   Genes: BTHUR0005_RS16750 and BTHUR0005_RS16750

6. Isocitrate Dehydrogenase (NADP), EC 1.1.1.42
   Isocitrate + NADP+ => 2-Oxoglutarate + CO2 + NADPH  (cytosol)
   Genes: 527027.3.1891_7.peg or 527027.3.3816_7.peg or 527027.3.3909_7.peg or 527027.3.4163_7.peg

7. Isocitrate lyase, EC 4.1.3.1
   Isocitrate => glyoxylate + Succinate  (cytosol)
   Genes: 527027.3.4052_41.peg

8. succinate dehydrogenase, EC 1.3.5.2
   FAD + Succinate <=> FADH2 + Fumarate  (cytosol)

9. fumarate reductase, EC 1.3.99.1
   Fumarate + Ubiquinol-8 => Ubiquinone-8 + Succinate  (cytosol)

10. succinate dehydrogenase (irreversible), EC 1.3.5.2
   Ubiquinone-8 + Succinate => Fumarate + Ubiquinol-8  (cytosol)
   Genes: 527027.3.1793_28.peg or 527027.3.1794_27.peg or 527027.3.1795_32.peg

11. Fumarase, EC 4.2.1.2
   Fumarate + H2O <=> L-malate  (cytosol)
   Genes: 527027.3.2229_34.peg or 527027.3.5082_36.peg

12. (S)-Malate:FAD oxidoreductase, irreversible
   FAD + L-malate => FADH2 + Oxaloacetate  (cytosol)
   Genes: BTHUR0005_RS13865

13. citrate synthase, EC 2.3.3.1, 2.3.3.16, 2.3.3.3
   Acetyl-CoA + H2O + Oxaloacetate => Citrate + CoA + H+  (cytosol)

14. aconitase (half-reaction A, Citrate hydro-lyase), EC 4.2.1.3
   Citrate <=> cis-Aconitate + H2O  (cytosol)
   Genes: BTHUR0005_RS16750 and BTHUR0005_RS16750

15. Citrate Lyase, EC 4.1.3.6
   Citrate => Acetate + Oxaloacetate  (cytosol)

16. Malate Dehydrogenase, EC 1.1.1.299, 1.1.1.37
   L-malate + NAD+ <=> H+ + NADH + Oxaloacetate  (cytosol)
   Genes: 527027.3.1890_38.peg

17. Oxaloacetate synthase, reversible, EC 2.3.3.1, 2.3.3.3, 4.1.3.7
   Citrate + CoA + H+ <=> Acetyl-CoA + H2O + Oxaloacetate  (cytosol)
   Genes: 527027.3.1892.peg

18. phosphoenolpyruvate carboxykinase, EC 4.1.1.49
   ATP + Oxaloacetate => ADP + CO2 + Phosphoenolpyruvate  (cytosol)
   Genes: BTHUR0005_RS22815

19. Malate dehydrogenase (ubiquinone 8 as acceptor), EC 1.1.5.4
   L-malate + Ubiquinone-8 => Oxaloacetate + Ubiquinol-8  (cytosol)
   Genes: 527027.3.67_40.peg

20. Malate dehydrogenase (menaquinone 8 as acceptor), EC 1.1.5.4
   L-malate + Menaquinone 8 => Menaquinol 8 + Oxaloacetate  (cytosol)
   Genes: 527027.3.67_40.peg

21. malic enzyme (NAD), EC 1.1.1.38
   L-malate + NAD+ => CO2 + NADH + Pyruvate  (cytosol)
   Genes: BTHUR0005_RS08745

22. succinate dehydrogenase (irreversible) (menaquinone8)
   Menaquinone 8 + Succinate => Fumarate + Menaquinol 8  (cytosol)
   Genes: 527027.3.1793_28.peg or 527027.3.1794_27.peg or 527027.3.1795_32.peg

23. succinyl-CoA synthetase (ADP-forming), EC 6.2.1.5
   ATP + CoA + Succinate <=> ADP + phosphate + Succinyl-CoA  (cytosol)
   Genes: 527027.3.977_20.peg or 527027.3.978_21.peg

24. succinyl-CoA:enzyme N6-(dihydrolipoyl)lysine S-succinyltransferase, irreversible
   dihydrolipoamide + Succinyl-CoA => S-Succinyldihydrolipoamide + CoA  (cytosol)
   Genes: 527027.3.4214_11.peg or 527027.3.4215_12.peg

Genes: 527027.3.4214_11.peg, 527027.3.4215_12.peg, BTHUR0005_RS16750, 527027.3.2229_34.peg, 527027.3.5082_36.peg, 527027.3.1891_7.peg, 527027.3.3816_7.peg, 527027.3.3909_7.peg, 527027.3.4163_7.peg, 527027.3.4052_41.peg, BTHUR0005_RS13865, 527027.3.1890_38.peg, 527027.3.67_40.peg, BTHUR0005_RS08745, 527027.3.1892.peg, BTHUR0005_RS22815, BTHUR0005_RS21630, BTHUR0005_RS21625, BTHUR0005_RS21635, 527027.3.1793_28.peg, 527027.3.1794_27.peg, 527027.3.1795_32.peg, 527027.3.977_20.peg, 527027.3.978_21.peg

Subsystem: Citric acid cycle